AGORA2 Blautia massiliensis GD9: Glycine, serine, alanine, and threonine metabolism
Organism: Blautia massiliensis GD9
13 reactions and 15 genes.

1. aspartate kinase, irreversible (ASPKi)
   L-aspartate + ATP → 4-Phospho-L-aspartate + ADP  (cytosol)
   Genes: BN3261_RS00385 or BN3261_RS15175

2. aspartate-semialdehyde dehydrogenase (ASAD), EC 1.2.1.11
   L-Aspartate 4-semialdehyde + Nicotinamide adenine dinucleotide phosphate + hydrogenphosphate ⇌ 4-Phospho-L-aspartate + proton + Nicotinamide adenine dinucleotide phosphate - reduced  (cytosol)
   Genes: BN3261_RS11565

3. homoserine dehydrogenase (NADH) (HSDx), EC 1.1.1.3
   L-homoserine + Nicotinamide adenine dinucleotide ⇌ L-Aspartate 4-semialdehyde + proton + Nicotinamide adenine dinucleotide - reduced  (cytosol)
   Genes: BN3261_RS02230 or BN3261_RS15170

4. homoserine dehydrogenase (NADPH) (HSDy), EC 1.1.1.3
   L-homoserine + Nicotinamide adenine dinucleotide phosphate ⇌ L-Aspartate 4-semialdehyde + proton + Nicotinamide adenine dinucleotide phosphate - reduced  (cytosol)
   Genes: BN3261_RS02230 or BN3261_RS15170

5. homoserine kinase (HSK), EC 2.7.1.39
   ATP + L-homoserine → ADP + proton + O-phosphonato-L-homoserine(2-)  (cytosol)
   Genes: BN3261_RS04770

6. Threonine Synthase (THRS), EC 4.2.3.1
   Water + O-phosphonato-L-homoserine(2-) → hydrogenphosphate + L-threonine  (cytosol)
   Genes: BN3261_RS12005

7. Threonine aldolase (THRAi)
   L-threonine → Acetaldehyde + Glycine  (cytosol)
   Genes: BN3261_RS09400

8. L-threonine dehydrogenase (THRD), EC 1.1.1.103
   Nicotinamide adenine dinucleotide + L-threonine → L-2-amino-3-oxobutanoic acid + proton + Nicotinamide adenine dinucleotide - reduced  (cytosol)
   Genes: BN3261_RS16800

9. L-Threonine Deaminase (THRD_L), EC 4.3.1.19
   L-threonine → 2-Oxobutanoate + Ammonium  (cytosol)
   Genes: BN3261_RS07480

10. 3-Phospho-D-glycerateNAD+ 2-oxidoreductase (PGCDr), EC 1.1.1.95
   3-Phospho-D-glycerate + Nicotinamide adenine dinucleotide ⇌ 3-phosphonatooxypyruvate(3-) + proton + Nicotinamide adenine dinucleotide - reduced  (cytosol)
   Genes: BN3261_RS07960 or BN3261_RS14030 or BN3261_RS02935

11. Phosphoserine Transaminase (PSERT), EC 2.6.1.52
   3-phosphonatooxypyruvate(3-) + L-glutamate → 2-Oxoglutarate + O-Phospho-L-serine  (cytosol)
   Genes: BN3261_RS07965

12. Phosphoserine Phosphatase (L-Serine) (PSP_L), EC 3.1.3.3
   Water + O-Phospho-L-serine → hydrogenphosphate + L-serine  (cytosol)
   Genes: BN3261_RS04770

13. serine-pyruvate aminotransferase (SPTc), EC 2.6.1.51
   Pyruvate + L-serine ⇌ L-alanine + 3-hydroxypyruvate  (cytosol)
   Genes: unknown gene and BN3261_RS08625

Genes: BN3261_RS11565, BN3261_RS00385, BN3261_RS15175, BN3261_RS02230, BN3261_RS15170, BN3261_RS04770, BN3261_RS07960, BN3261_RS14030, BN3261_RS02935, BN3261_RS07965, BN3261_RS08625, BN3261_RS09400, BN3261_RS16800, BN3261_RS07480, BN3261_RS12005